A KEGG organism pathway
Organism: Sinorhizobium sp. CCBAU 05631 (Prokaryotes > Bacteria > Alphaproteobacteria > Sinorhizobium) (part 2 of 3)
The steps and any description are KEGG's general ones. This genome's genes are matched to them by orthology.

## Further reactions
* 3-Hydroxypropionyl-CoA <=> Propenoyl-CoA. 3-Hydroxypropionyl-CoA <=> Propenoyl-CoA + H2O (R03045, EC 4.2.1.17). Catalysed by enoyl-CoA hydratase: SS05631_c41570; 3-hydroxyacyl-CoA dehydrogenase / enoyl-CoA hydratase / 3-hydroxybutyryl-CoA epimerase: SS05631_c01580.
* (3S)-Citramalyl-CoA <=> Acetyl-CoA + Pyruvate (R00237, EC 4.1.3.25). Catalysed by malyl-CoA/(S)-citramalyl-CoA lyase: SS05631_b61290.
* Crotonoyl-CoA <=> (S)-3-Hydroxybutanoyl-CoA. (S)-3-Hydroxybutanoyl-CoA <=> Crotonoyl-CoA + H2O (R03026, EC 4.2.1.17). Catalysed by enoyl-CoA hydratase: SS05631_c41570; 3-hydroxyacyl-CoA dehydrogenase / enoyl-CoA hydratase / 3-hydroxybutyryl-CoA epimerase: SS05631_c01580.
* (S)-3-Hydroxybutanoyl-CoA <=> Acetoacetyl-CoA. (S)-3-Hydroxybutanoyl-CoA + NAD+ <=> Acetoacetyl-CoA + NADH + H+ (R01975, EC 1.1.1.35). Catalysed by 3-hydroxyacyl-CoA dehydrogenase / enoyl-CoA hydratase / 3-hydroxybutyryl-CoA epimerase: SS05631_c01580; 3-hydroxyacyl-CoA dehydrogenase: SS05631_c26820.
* Catechol <=> 2-Hydroxymuconate semialdehyde. Catechol + Oxygen <=> 2-Hydroxymuconate semialdehyde (R00816, EC 1.13.11.2). Catalysed by catechol 2,3-dioxygenase: SS05631_c07210.
* 2-Hydroxymuconate <=> gamma-Oxalocrotonate (R03966, EC 5.3.2.6). Catalysed by 4-oxalocrotonate tautomerase: SS05631_b50740, SS05631_b61960, SS05631_c19950.
* 4-Methylcatechol <=> 2-Hydroxy-5-methyl-cis,cis-muconic semialdehyde. 4-Methylcatechol + Oxygen <=> 2-Hydroxy-5-methyl-cis,cis-muconic semialdehyde (R05295, EC 1.13.11.2). Catalysed by catechol 2,3-dioxygenase: SS05631_c07210.
* 2-Hydroxy-5-methyl-cis,cis-muconate <=> 2-Oxo-5-methyl-cis-muconate (R05389, EC 5.3.2.6). Catalysed by 4-oxalocrotonate tautomerase: SS05631_b50740, SS05631_b61960, SS05631_c19950.
* Oxaloacetate + Acetyl-CoA <=> Citrate. Citrate + CoA <=> Acetyl-CoA + H2O + Oxaloacetate (R00351, EC 2.3.3.1). Catalysed by citrate synthase: SS05631_b53730, SS05631_c12910.
* Isocitrate <=> Oxalosuccinate. Isocitrate + NADP+ <=> Oxalosuccinate + NADPH + H+ (R01899, EC 1.1.1.42). Catalysed by isocitrate dehydrogenase: SS05631_c18020.
* Oxalosuccinate <=> 2-Oxoglutarate. Oxalosuccinate <=> 2-Oxoglutarate + CO2 (R00268, EC 1.1.1.42). Catalysed by isocitrate dehydrogenase: SS05631_c18020.
* 2-Oxoglutarate <=> L-Glutamate. L-Glutamate + NADP+ + H2O <=> 2-Oxoglutarate + Ammonia + NADPH + H+ (R00248, EC 1.4.1.13, 1.4.1.3). Catalysed by glutamate dehydrogenase (NAD(P)+): SS05631_a46610, SS05631_a47230; glutamate synthase (NADPH) large chain: SS05631_c32780; glutamate synthase (NADPH) small chain: SS05631_c32770.
* 5-Oxopentanoate <=> Glutarate. 5-Oxopentanoate + NAD+ + H2O <=> Glutarate + NADH + H+ (R02401, EC 1.2.1.20). Catalysed by succinate-semialdehyde dehydrogenase / glutarate-semialdehyde dehydrogenase: SS05631_b58310, SS05631_b61440, SS05631_c28560, SS05631_c37850.
* Glutarate <=> Glutaryl-CoA. Glutarate + Succinyl-CoA <=> Glutaryl-CoA + Succinate (R13035, EC 2.8.3.-). Catalysed by glutaryl-CoA transferase: SS05631_b58330.
* Glutaryl-CoA <=> Crotonoyl-CoA. Glutaryl-CoA + Electron-transferring flavoprotein <=> Crotonoyl-CoA + Reduced electron-transferring flavoprotein + CO2 (R02488, EC 1.3.8.6). Catalysed by glutaryl-CoA dehydrogenase: SS05631_b58340.
* D-Lysine <=> 6-Amino-2-oxohexanoate (R13034). Catalysed by D-lysine oxidase: SS05631_c04260.
* L-Pipecolate <=> (S)-2,3,4,5-Tetrahydropyridine-2-carboxylate. (S)-2,3,4,5-Tetrahydropyridine-2-carboxylate <=> L-Pipecolate (R08414). Catalysed by L-pipecolate oxidase: SS05631_c22840.
* L-2-Aminoadipate 6-semialdehyde <=> L-2-Aminoadipate (R13037). Catalysed by L-aminoadipate-semialdehyde dehydrogenase: SS05631_c37110.
* 2-Oxoadipate <=> (R)-2-Hydroxyglutarate. 2-Oxoadipate + Oxygen <=> (R)-2-Hydroxyglutarate + CO2 (R13011, EC 1.13.11.93). Catalysed by 2-oxoadipate dioxygenase/decarboxylase: SS05631_c37090.
* trans-Cinnamate <=> cis-3-(3-Carboxyethenyl)-3,5-cyclohexadiene-1,2-diol. trans-Cinnamate + Oxygen + NADH + H+ <=> cis-3-(3-Carboxyethenyl)-3,5-cyclohexadiene-1,2-diol + NAD+ (R06783, EC 1.14.12.19). Catalysed by 3-phenylpropionate/trans-cinnamate dioxygenase ferredoxin reductase component: SS05631_b56800, SS05631_c04950; 3-phenylpropionate/trans-cinnamate dioxygenase ferredoxin component: SS05631_b56790.
* Acetate <=> Acetyl-CoA. ATP + Acetate + CoA <=> AMP + Diphosphate + Acetyl-CoA (R00235, EC 6.2.1.1). Catalysed by acetyl-CoA synthetase: SS05631_c30100, SS05631_c37500.
* Formate + Tetrahydrofolate <=> 10-Formyltetrahydrofolate. Tetrahydrofolate + Formate + ATP <=> ADP + Orthophosphate + 10-Formyltetrahydrofolate (R00943, EC 6.3.4.3). Catalysed by formate--tetrahydrofolate ligase: SS05631_c24590.
* 10-Formyltetrahydrofolate <=> 5,10-Methenyltetrahydrofolate. 5,10-Methenyltetrahydrofolate + H2O <=> 10-Formyltetrahydrofolate + H+ (R01655, EC 3.5.4.9). Catalysed by methylenetetrahydrofolate dehydrogenase (NADP+) / methenyltetrahydrofolate cyclohydrolase: SS05631_c03550.
* 5,10-Methenyltetrahydrofolate <=> 5,10-Methylenetetrahydrofolate. 5,10-Methylenetetrahydrofolate + NADP+ <=> 5,10-Methenyltetrahydrofolate + NADPH (R01220, EC 1.5.1.5). Catalysed by methylenetetrahydrofolate dehydrogenase (NADP+) / methenyltetrahydrofolate cyclohydrolase: SS05631_c03550.
* 5,10-Methylenetetrahydrofolate <=> 5-Methyltetrahydrofolate. 5-Methyltetrahydrofolate + NAD+ <=> 5,10-Methylenetetrahydrofolate + NADH + H+ (R07168, EC 1.5.1.54). Catalysed by methylenetetrahydrofolate reductase (NADH): SS05631_c20120, SS05631_c22730.
* 5-Aminopentanal <=> 5-Aminopentanoate. 5-Aminopentanal + NAD+ + H2O <=> 5-Aminopentanoate + NADH + H+ (R12215, EC 1.2.1.19). Catalysed by aminobutyraldehyde dehydrogenase: SS05631_c23240.
* Maleic acid <=> Fumarate (R01087, EC 5.2.1.1). Catalysed by maleate isomerase: SS05631_b62110.
* (2R)-3-Sulfolactate <=> 3-Sulfopyruvate. (2R)-3-Sulfolactate + NAD+ <=> 3-Sulfopyruvate + NADH + H+ (R07136, EC 1.1.1.37). Catalysed by malate dehydrogenase: SS05631_c35000.
* 5-Carboxymethyl-2-hydroxymuconate <=> 5-Carboxy-2-oxohept-3-enedioate (R04379, EC 5.3.3.10). Catalysed by 5-carboxymethyl-2-hydroxymuconate isomerase: SS05631_b63100.
* Trimethylamine <=> 2-(Methylthio)ethanesulfonate. Trimethylamine + Coenzyme M <=> 2-(Methylthio)ethanesulfonate + Dimethylamine (R09124, EC 2.1.1.250). Catalysed by trimethylamine---corrinoid protein Co-methyltransferase: SS05631_c05230, SS05631_c20040, SS05631_c23290.
* 3-Oxopropanoate <=> Acetyl-CoA. 3-Oxopropanoate + CoA + NAD+ <=> Acetyl-CoA + CO2 + NADH + H+ (R00705, EC 1.2.1.18, 1.2.1.27). Catalysed by malonate-semialdehyde dehydrogenase (acetylating) / methylmalonate-semialdehyde dehydrogenase: SS05631_c04060.
* 3-Oxopropanoate <=> Acetyl-CoA. 3-Oxopropanoate + CoA + NADP+ <=> Acetyl-CoA + CO2 + NADPH + H+ (R00706, EC 1.2.1.18). Catalysed by malonate-semialdehyde dehydrogenase (acetylating) / methylmalonate-semialdehyde dehydrogenase: SS05631_c04060.
* Oxaloacetate <=> Phosphoenolpyruvate. ATP + Oxaloacetate <=> ADP + Phosphoenolpyruvate + CO2 (R00341, EC 4.1.1.49). Catalysed by phosphoenolpyruvate carboxykinase (ATP): SS05631_c38160.
* 3-(Methylthio)propanoyl-CoA <=> 3-(Methylthio)acryloyl-CoA. 3-(Methylthio)propanoyl-CoA + Acceptor <=> 3-(Methylthio)acryloyl-CoA + Reduced acceptor (R11130, EC 1.3.99.41). Catalysed by 3-(methylsulfanyl)propanoyl-CoA dehydrogenase: SS05631_c01600, SS05631_c05840.
* Methanol <=> Formaldehyde. Methanol + 2 Ferricytochrome cL <=> Formaldehyde + 2 Ferrocytochrome cL + 2 H+ (R01146, EC 1.1.2.10). Catalysed by lanthanide-dependent methanol dehydrogenase: SS05631_c38640.
* (Z)-But-2-ene-1,2,3-tricarboxylate <=> (2S,3R)-3-Hydroxybutane-1,2,3-tricarboxylate. (2S,3R)-3-Hydroxybutane-1,2,3-tricarboxylate <=> (Z)-But-2-ene-1,2,3-tricarboxylate + H2O (R04425, EC 4.2.1.99). Catalysed by aconitate hydratase A / 2-methylisocitrate dehydratase: SS05631_c36460.
* Acetaldehyde <=> Acetate. Acetaldehyde + NAD+ + H2O <=> Acetate + NADH + H+ (R00710, EC 1.2.1.3). Catalysed by aldehyde dehydrogenase (NAD+): SS05631_a47330, SS05631_b58840, SS05631_b61420, SS05631_c18770, SS05631_c26510, SS05631_c28410.
* Acetaldehyde <=> Acetate. Acetaldehyde + NADP+ + H2O <=> Acetate + NADPH + H+ (R00711, EC 1.2.1.-). Catalysed by aldehyde dehydrogenase: SS05631_c24200.
* Acetylene <=> Ethylene. Acetylene + Reduced ferredoxin + 2 H+ + ATP + H2O <=> Ethylene + Oxidized ferredoxin + ADP + Orthophosphate (R05496, EC 1.18.6.1). Catalysed by nitrogenase molybdenum-iron protein alpha chain: SS05631_a45700, SS05631_a46050; nitrogenase iron protein NifH: SS05631_a45720, SS05631_a46060; nitrogenase molybdenum-iron protein beta chain: SS05631_a45690, SS05631_a46040.
* Glycolate <=> Glyoxylate. Glycolate + NADP+ <=> Glyoxylate + NADPH + H+ (R00465, EC 1.1.1.79). Catalysed by glyoxylate/hydroxypyruvate reductase: SS05631_b61380, SS05631_c28330, SS05631_c39090.
* Glycolate <=> Glyoxylate. Glycolate + Oxygen <=> Glyoxylate + Hydrogen peroxide (R00475, EC 1.1.3.15). Catalysed by glycolate dehydrogenase FAD-linked subunit: SS05631_c04800; glycolate dehydrogenase FAD-binding subunit: SS05631_c04810; glycolate dehydrogenase iron-sulfur subunit: SS05631_c04830.
* Glycolate <=> Glyoxylate. Glycolate + Acceptor <=> Glyoxylate + Reduced acceptor (R00476, EC 1.1.99.14). Catalysed by glycolate dehydrogenase FAD-linked subunit: SS05631_c04800; glycolate dehydrogenase FAD-binding subunit: SS05631_c04810; glycolate dehydrogenase iron-sulfur subunit: SS05631_c04830.
* Glycolate <=> Glyoxylate. Glycolate + NAD+ <=> Glyoxylate + NADH + H+ (R00717, EC 1.1.1.26). Catalysed by glyoxylate reductase: SS05631_c39280.
* Fumarate + Acetoacetate <=> 4-Fumarylacetoacetate. Acetoacetate + Fumarate <=> 4-Fumarylacetoacetate + H2O (R01364, EC 3.7.1.2). Catalysed by fumarylacetoacetate (FAA) hydrolase: SS05631_c27980.
* (S)-Malate <=> Glyoxylate. (S)-Malate + CoA <=> Acetyl-CoA + H2O + Glyoxylate (R00472, EC 2.3.3.9). Catalysed by malate synthase: SS05631_c38340.
* Pyruvate <=> Phosphoenolpyruvate. ATP + Pyruvate <=> ADP + Phosphoenolpyruvate (R00200, EC 2.7.1.40). Catalysed by pyruvate kinase: SS05631_c32450.
* Pyruvate <=> Acetyl-CoA. Pyruvate + CoA + NAD+ <=> Acetyl-CoA + CO2 + NADH + H+ (R00209, EC 1.2.1.104). Catalysed by pyruvate dehydrogenase E1 component subunit alpha: SS05631_c12260; pyruvate dehydrogenase E1 component subunit beta: SS05631_c12270; dihydrolipoyl dehydrogenase: SS05631_c12310, SS05631_c27940, SS05631_c34910; pyruvate dehydrogenase E2 component (dihydrolipoyllysine-residue acetyltransferase): SS05631_c12280.
* Pyruvate + Succinate semialdehyde <=> 2,4-Dihydroxyhept-2-enedioate. Succinate semialdehyde + Pyruvate <=> 2,4-Dihydroxyhept-2-enedioate (R01647, EC 4.1.2.52). Catalysed by 4-hydroxy-2-oxoheptanedioate aldolase: SS05631_b63200, SS05631_b64000, SS05631_c37860.
* Succinate semialdehyde <=> Succinate. Succinate semialdehyde + NAD+ + H2O <=> Succinate + NADH + H+ (R00713, EC 1.2.1.16). Catalysed by succinate-semialdehyde dehydrogenase / glutarate-semialdehyde dehydrogenase: SS05631_b58310, SS05631_b61440, SS05631_c28560, SS05631_c37850.
* Succinate semialdehyde <=> Succinate. Succinate semialdehyde + NADP+ + H2O <=> Succinate + NADPH + H+ (R00714, EC 1.2.1.16, 1.2.1.79). Catalysed by succinate-semialdehyde dehydrogenase / glutarate-semialdehyde dehydrogenase: SS05631_b58310, SS05631_b61440, SS05631_c28560, SS05631_c37850.
* (S)-3-Hydroxybutanoyl-CoA <=> Acetoacetyl-CoA. (S)-3-Hydroxybutanoyl-CoA + NADP+ <=> Acetoacetyl-CoA + NADPH + H+ (R01976, EC 1.1.1.157). Catalysed by 3-hydroxybutyryl-CoA dehydrogenase: SS05631_c30560.
* 4-Methylcatechol <=> 3-Methyl-cis,cis-hexadienedioate. 4-Methylcatechol + Oxygen <=> 3-Methyl-cis,cis-hexadienedioate (R05299, EC 1.13.11.1). Catalysed by catechol 1,2-dioxygenase: SS05631_b63180, SS05631_c27100.
* 3-Methyl-cis,cis-hexadienedioate <=> 3-Methylmuconolactone (R09229, EC 5.5.1.1). Catalysed by muconate cycloisomerase: SS05631_c27120.
* L-Glutamate <=> L-Glutamine. 2 L-Glutamate + NADP+ <=> L-Glutamine + 2-Oxoglutarate + NADPH + H+ (R00114, EC 1.4.1.13). Catalysed by glutamate synthase (NADPH) large chain: SS05631_c32780; glutamate synthase (NADPH) small chain: SS05631_c32770.
* L-Glutamate <=> 2-Oxoglutarate. L-Glutamate + NAD+ + H2O <=> 2-Oxoglutarate + Ammonia + NADH + H+ (R00243, EC 1.4.1.2, 1.4.1.3). Catalysed by glutamate dehydrogenase (NAD(P)+): SS05631_a46610, SS05631_a47230; glutamate dehydrogenase: SS05631_c37430.
* 2-Oxoglutarate <=> Succinyl-CoA. 2-Oxoglutarate + CoA + NAD+ <=> Succinyl-CoA + CO2 + NADH + H+ (R08549, EC 1.2.1.105). Catalysed by 2-oxoglutarate dehydrogenase E1 component: SS05631_c34960; dihydrolipoyl dehydrogenase: SS05631_c12310, SS05631_c27940, SS05631_c34910; 2-oxoglutarate dehydrogenase E2 component (dihydrolipoamide succinyltransferase): SS05631_b60480, SS05631_c34950.
* 4-Aminobutanoate <=> Succinate semialdehyde. 4-Aminobutanoate + 2-Oxoglutarate <=> Succinate semialdehyde + L-Glutamate (R01648, EC 2.6.1.19). Catalysed by 4-aminobutyrate aminotransferase: SS05631_b58300.
* L-Glutamate <=> L-Glutamyl-tRNA(Glu). tRNA(Glu) + L-Glutamate + ATP <=> L-Glutamyl-tRNA(Glu) + Diphosphate + AMP (R05578, EC 6.1.1.17). Catalysed by glutamyl-tRNA synthetase: SS05631_c27600.
* 5-Aminolevulinate <=> Porphobilinogen. 2 5-Aminolevulinate <=> Porphobilinogen + 2 H2O (R00036, EC 4.2.1.24). Catalysed by porphobilinogen synthase: SS05631_c09430.
* Porphobilinogen <=> Hydroxymethylbilane. 4 Porphobilinogen + H2O <=> Hydroxymethylbilane + 4 Ammonia (R00084, EC 2.5.1.61). Catalysed by hydroxymethylbilane synthase: SS05631_c35160.
* Hydroxymethylbilane <=> Uroporphyrinogen III. Hydroxymethylbilane <=> Uroporphyrinogen III + H2O (R03165, EC 4.2.1.75). Catalysed by uroporphyrinogen-III synthase: SS05631_c35170.
* Uroporphyrinogen III <=> Precorrin 2. 2 S-Adenosyl-L-methionine + Uroporphyrinogen III <=> 2 S-Adenosyl-L-homocysteine + Precorrin 2 (R03194, EC 2.1.1.107). Catalysed by uroporphyrin-III C-methyltransferase / precorrin-2 dehydrogenase / sirohydrochlorin ferrochelatase: SS05631_b60560, SS05631_c12500; uroporphyrin-III C-methyltransferase: SS05631_c19820.
* Precorrin 2 <=> Sirohydrochlorin. Precorrin 2 + NAD+ <=> Sirohydrochlorin + NADH + H+ (R03947, EC 1.3.1.76). Catalysed by uroporphyrin-III C-methyltransferase / precorrin-2 dehydrogenase / sirohydrochlorin ferrochelatase: SS05631_b60560, SS05631_c12500.
* Isocitrate <=> Glyoxylate. Isocitrate <=> Succinate + Glyoxylate (R00479, EC 4.1.3.1). Catalysed by isocitrate/methylisocitrate lyase: SS05631_c03760.
* 3-Phospho-D-glycerate <=> 3-Phosphonooxypyruvate. 3-Phospho-D-glycerate + NAD+ <=> 3-Phosphonooxypyruvate + NADH + H+ (R01513, EC 1.1.1.95). Catalysed by D-3-phosphoglycerate dehydrogenase / 2-oxoglutarate reductase: SS05631_b52710, SS05631_b56390, SS05631_c31740.
* Glycerone phosphate <=> Methylglyoxal. Glycerone phosphate <=> Methylglyoxal + Orthophosphate (R01016, EC 4.2.3.3). Catalysed by methylglyoxal synthase: SS05631_c39150.
* D-Fructose 6-phosphate <=> D-Erythrose 4-phosphate. D-Fructose 6-phosphate + Orthophosphate <=> Acetyl phosphate + D-Erythrose 4-phosphate + H2O (R00761, EC 4.1.2.22). Catalysed by xylulose-5-phosphate/fructose-6-phosphate phosphoketolase: SS05631_c17060, SS05631_c20830.
* D-Fructose 6-phosphate <=> D-Fructose 1,6-bisphosphate. Diphosphate + D-Fructose 6-phosphate <=> Orthophosphate + D-Fructose 1,6-bisphosphate (R00764, EC 2.7.1.90). Catalysed by diphosphate-dependent phosphofructokinase: SS05631_c22640.
* D-Ribose 5-phosphate <=> 5-Phospho-alpha-D-ribose 1-diphosphate. ATP + D-Ribose 5-phosphate <=> AMP + 5-Phospho-alpha-D-ribose 1-diphosphate (R01049, EC 2.7.6.1). Catalysed by ribose-phosphate pyrophosphokinase: SS05631_c24180.
* D-Lysine <=> 6-Amino-2-oxohexanoate. D-Lysine + 2-Oxo acid <=> 6-Amino-2-oxohexanoate + D-Amino acid (R02851, EC 2.6.1.21). Catalysed by D-alanine transaminase: SS05631_c12450.
* L-Serine <=> O-Acetyl-L-serine. L-Serine + Acetyl-CoA <=> O-Acetyl-L-serine + CoA (R00586, EC 2.3.1.30). Catalysed by serine O-acetyltransferase: SS05631_c12650.
* Hydrogen sulfide + O-Acetyl-L-serine <=> Acetate + L-Cysteine. O-Acetyl-L-serine + Hydrogen sulfide <=> L-Cysteine + Acetate (R00897, EC 2.5.1.47). Catalysed by cysteine synthase: SS05631_c14990, SS05631_c41280.
* L-Serine <=> 5,10-Methylenetetrahydromethanopterin. L-Serine + 5,6,7,8-Tetrahydromethanopterin <=> 5,10-Methylenetetrahydromethanopterin + Glycine + H2O (R09099, EC 2.1.2.1). Catalysed by glycine hydroxymethyltransferase: SS05631_c09480.
* 2-Phospho-D-glycerate <=> 3-Phospho-D-glycerate (R01518, EC 5.4.2.11). Catalysed by 2,3-bisphosphoglycerate-dependent phosphoglycerate mutase: SS05631_c39200.
* alpha-D-Glucose 6-phosphate <=> beta-D-Fructose 6-phosphate (R02740, EC 5.3.1.9). Catalysed by glucose-6-phosphate isomerase: SS05631_c01190; glucose-6-phosphate isomerase, archaeal: SS05631_a42720.
* Toluate <=> cis-1,2-Dihydroxy-4-methylcyclohexa-3,5-diene-1-carboxylate. Toluate + Oxygen + NADPH + H+ <=> cis-1,2-Dihydroxy-4-methylcyclohexa-3,5-diene-1-carboxylate + NADP+ (R05291, EC 1.14.12.-). Catalysed by benzoate/toluate 1,2-dioxygenase subunit alpha: SS05631_c27090; benzoate/toluate 1,2-dioxygenase subunit beta: SS05631_c27080; benzoate/toluate 1,2-dioxygenase reductase component: SS05631_c27070.
* cis-1,2-Dihydroxy-4-methylcyclohexa-3,5-diene-1-carboxylate <=> 4-Methylcatechol. cis-1,2-Dihydroxy-4-methylcyclohexa-3,5-diene-1-carboxylate + NADP+ <=> 4-Methylcatechol + CO2 + NADPH + H+ (R05293, EC 1.3.1.67). Catalysed by dihydroxycyclohexadiene carboxylate dehydrogenase: SS05631_c27060.
* Homogentisate <=> 4-Maleylacetoacetate. Homogentisate + Oxygen <=> 4-Maleylacetoacetate (R02519, EC 1.13.11.5). Catalysed by homogentisate 1,2-dioxygenase: SS05631_c28000.
* 4-Maleylacetoacetate <=> 4-Fumarylacetoacetate (R03181, EC 5.2.1.2). Catalysed by maleylacetoacetate isomerase: SS05631_c27970.
* 3-Fumarylpyruvate <=> Fumarate + Pyruvate. 3-Fumarylpyruvate + H2O <=> Fumarate + Pyruvate (R01085, EC 3.7.1.20). Catalysed by fumarylpyruvate hydrolase: SS05631_c19360.
* 4-Hydroxybenzoate <=> Phenol. 4-Hydroxybenzoate <=> Phenol + CO2 (R01238, EC 4.1.1.61). Catalysed by flavin prenyltransferase: SS05631_a43980.
* 3,4-Dihydroxybenzoate <=> 3-Carboxy-cis,cis-muconate. 3,4-Dihydroxybenzoate + Oxygen <=> 3-Carboxy-cis,cis-muconate (R01631, EC 1.13.11.3). Catalysed by protocatechuate 3,4-dioxygenase, alpha subunit: SS05631_b53450; protocatechuate 3,4-dioxygenase, beta subunit: SS05631_b53440.
* Formate <=> CO2. Formate + NAD+ <=> H+ + CO2 + NADH (R00519, EC 1.17.1.9). Catalysed by formate dehydrogenase major subunit: SS05631_c34550; formate dehydrogenase iron-sulfur subunit: SS05631_c34560; formate dehydrogenase subunit delta: SS05631_c34530; formate dehydrogenase subunit gamma: SS05631_c34570.
* 4-Hydroxybenzoate <=> 3,4-Dihydroxybenzoate. 4-Hydroxybenzoate + Oxygen + NADPH + H+ <=> 3,4-Dihydroxybenzoate + NADP+ + H2O (R01298, EC 1.14.13.2). Catalysed by p-hydroxybenzoate 3-monooxygenase: SS05631_b59170.
* Benzoate <=> (1R,6S)-1,6-Dihydroxycyclohexa-2,4-diene-1-carboxylate. Benzoate + NADPH + H+ + Oxygen <=> (1R,6S)-1,6-Dihydroxycyclohexa-2,4-diene-1-carboxylate + NADP+ (R05622, EC 1.14.12.10). Catalysed by benzoate/toluate 1,2-dioxygenase subunit alpha: SS05631_c27090; benzoate/toluate 1,2-dioxygenase subunit beta: SS05631_c27080; benzoate/toluate 1,2-dioxygenase reductase component: SS05631_c27070.
* 2,3-Dihydroxytoluene <=> 2-Hydroxy-6-keto-2,4-heptadienoate. 2,3-Dihydroxytoluene + Oxygen <=> 2-Hydroxy-6-keto-2,4-heptadienoate (R04089, EC 1.13.11.2). Catalysed by catechol 2,3-dioxygenase: SS05631_c07210.
* Formaldehyde <=> S-(Hydroxymethyl)glutathione. Glutathione + Formaldehyde <=> S-(Hydroxymethyl)glutathione (R06982, EC 4.4.1.22). Catalysed by S-(hydroxymethyl)glutathione synthase: SS05631_c38600.
* S-(Hydroxymethyl)glutathione <=> S-Formylglutathione. S-(Hydroxymethyl)glutathione + NAD+ <=> S-Formylglutathione + NADH + H+ (R06983, EC 1.1.1.284). Catalysed by S-(hydroxymethyl)glutathione dehydrogenase / alcohol dehydrogenase: SS05631_c04040, SS05631_c11660, SS05631_c38610.
* S-Formylglutathione <=> Formate. S-Formylglutathione + H2O <=> Formate + Glutathione (R00527, EC 3.1.2.12). Catalysed by S-formylglutathione hydrolase: SS05631_c11630.
* D-Gluconic acid <=> 6-Phospho-D-gluconate. ATP + D-Gluconic acid <=> ADP + 6-Phospho-D-gluconate (R01737, EC 2.7.1.12). Catalysed by gluconokinase: SS05631_b63560.
* 2-Dehydro-3-deoxy-D-gluconate <=> (4S)-4,6-Dihydroxy-2,5-dioxohexanoate. 2-Dehydro-3-deoxy-D-gluconate + NAD+ <=> (4S)-4,6-Dihydroxy-2,5-dioxohexanoate + NADH + H+ (R01542, EC 1.1.1.127). Catalysed by 2-dehydro-3-deoxy-D-gluconate 5-dehydrogenase: SS05631_b57590.
* L-Aspartate 4-semialdehyde <=> (2S,4S)-4-Hydroxy-2,3,4,5-tetrahydrodipicolinate. L-Aspartate 4-semialdehyde + Pyruvate <=> (2S,4S)-4-Hydroxy-2,3,4,5-tetrahydrodipicolinate + H2O (R10147, EC 4.3.3.7). Catalysed by 4-hydroxy-tetrahydrodipicolinate synthase: SS05631_b49910, SS05631_b51910, SS05631_b56700, SS05631_b62850, SS05631_c07970.
* 5-Hydroxyectoine <=> (2S,3S)-2-Acetamido-3-hydroxy-4-aminobutyrate. 5-Hydroxyectoine + H2O <=> (2S,3S)-2-Acetamido-3-hydroxy-4-aminobutyrate (R13638, EC 3.5.4.44). Catalysed by ectoine hydrolase: SS05631_b62080.
* (2S,3S)-2-Acetamido-3-hydroxy-4-aminobutyrate <=> 4-Amino-L-allothreonine. (2S,3S)-2-Acetamido-3-hydroxy-4-aminobutyrate + H2O <=> 4-Amino-L-allothreonine + Acetate (R13639, EC 3.5.1.125). Catalysed by N2-acetyl-L-2,4-diaminobutanoate deacetylase: SS05631_b62070.
* 2-Oxohept-3-enedioate <=> 2,4-Dihydroxyhept-2-enedioate. 2-Oxohept-3-enedioate + H2O <=> 2,4-Dihydroxyhept-2-enedioate (R04132, EC 4.2.1.-). Catalysed by 2-oxo-hept-3-ene-1,7-dioate hydratase: SS05631_b63190.
* 3-Hydroxypimeloyl-CoA <=> 3-Oxopimeloyl-CoA. 3-Hydroxypimeloyl-CoA + NAD+ <=> 3-Oxopimeloyl-CoA + NADH + H+ (R05305, EC 1.1.1.35). Catalysed by 3-hydroxyacyl-CoA dehydrogenase / enoyl-CoA hydratase / 3-hydroxybutyryl-CoA epimerase: SS05631_c01580; 3-hydroxyacyl-CoA dehydrogenase: SS05631_c26820.
* Xanthine <=> Urate. Xanthine + NAD+ + H2O <=> Urate + NADH + H+ (R02103, EC 1.17.1.4). Catalysed by xanthine dehydrogenase YagR molybdenum-binding subunit: SS05631_c09520; xanthine dehydrogenase YagS FAD-binding subunit: SS05631_c09530; xanthine dehydrogenase small subunit: SS05631_b59060, SS05631_c24880; xanthine dehydrogenase large subunit: SS05631_b59050, SS05631_c24890; xanthine dehydrogenase YagT iron-sulfur-binding subunit: SS05631_c09540.
* 5-Hydroxyisourate <=> 5-Hydroxy-2-oxo-4-ureido-2,5-dihydro-1H-imidazole-5-carboxylate. 5-Hydroxyisourate + H2O <=> 5-Hydroxy-2-oxo-4-ureido-2,5-dihydro-1H-imidazole-5-carboxylate (R06601, EC 3.5.2.17). Catalysed by 5-hydroxyisourate hydrolase: SS05631_b59070, SS05631_c24950.
* (S)-Allantoin <=> Allantoate. (S)-Allantoin + H2O <=> Allantoate (R02425, EC 3.5.2.5). Catalysed by allantoinase: SS05631_b59090, SS05631_c24980.
* Urea <=> HCO3- + Ammonia. Urea + 2 H2O <=> HCO3- + 2 Ammonia (R13420, EC 3.5.1.5). Catalysed by urease subunit alpha: SS05631_c26100; urease subunit beta: SS05631_c26130; urease subunit gamma: SS05631_c26150.
* Ammonia <=> L-Glutamine. ATP + L-Glutamate + Ammonia <=> ADP + Orthophosphate + L-Glutamine (R00253, EC 6.3.1.2). Catalysed by glutamine synthetase: SS05631_b54030, SS05631_c03680, SS05631_c14750, SS05631_c22880.
* (S)-Ureidoglycine <=> (S)-Ureidoglycolate. (S)-Ureidoglycine + H2O <=> (S)-Ureidoglycolate + Ammonia (R05554, EC 3.5.3.26). Catalysed by (S)-ureidoglycine aminohydrolase: SS05631_b54250.
* (S)-Allantoin <=> (R)(-)-Allantoin (R03925, EC 5.1.99.3). Catalysed by allantoin racemase: SS05631_b58930, SS05631_c22080.
* Acrylic acid <=> Propenoyl-CoA. Acetyl-CoA + Acrylic acid <=> Acetate + Propenoyl-CoA (R05509, EC 2.8.3.12). Catalysed by glutaconate CoA-transferase, subunit A: SS05631_b53300; glutaconate CoA-transferase, subunit B: SS05631_b53290.
* Acrylic acid <=> Acrylamide. Acrylic acid + Ammonia <=> Acrylamide + H2O (R05551, EC 3.5.1.4). Catalysed by amidase: SS05631_c16430.
* Acrylamide <=> Acrylonitrile. Acrylamide <=> Acrylonitrile + H2O (R05379, EC 4.2.1.84). Catalysed by nitrile hydratase subunit alpha: SS05631_c21720; nitrile hydratase subunit beta: SS05631_c21710.
* 3'-Phosphoadenylyl sulfate <=> Adenylyl sulfate. 3'-Phosphoadenylyl sulfate + H2O <=> Adenylyl sulfate + Orthophosphate (R00508, EC 3.1.3.7). Catalysed by 3'(2'), 5'-bisphosphate nucleotidase: SS05631_b60010, SS05631_c26310.
* O-Succinyl-L-homoserine + Hydrogen sulfide <=> L-Homocysteine + Succinate (R01288, EC 2.5.1.-). Catalysed by O-succinylhomoserine sulfhydrylase: SS05631_c01450.
* Methanethiol <=> Hydrogen sulfide. Methanethiol + Oxygen + H2O <=> Hydrogen sulfide + Formaldehyde + Hydrogen peroxide (R01851, EC 1.8.3.4). Catalysed by methanethiol oxidase: SS05631_b53680.
* Nitrogen <=> Ammonia. 16 ATP + Nitrogen + 8 Reduced ferredoxin + 8 H+ + 16 H2O <=> 16 Orthophosphate + 16 ADP + 8 Oxidized ferredoxin + 2 Ammonia + Hydrogen (R05185, EC 1.18.6.1). Catalysed by nitrogenase molybdenum-iron protein alpha chain: SS05631_a45700, SS05631_a46050; nitrogenase iron protein NifH: SS05631_a45720, SS05631_a46060; nitrogenase molybdenum-iron protein beta chain: SS05631_a45690, SS05631_a46040.

The pathway described above: Microbial metabolism in diverse environments - Sinorhizobium sp. CCBAU 05631
KEGG pathway sino01120
